One subsystem of AGORA2 Escherichia coli 2860650, a genome-scale metabolic model of Escherichia coli 2860650, version 2.01: 6 reactions and 6 genes.

reaction | equation | compartment | EC | gene rule | PMID
CMP-N-acetylneuraminate:alpha-N-acetylneuraminyl-2,3-beta-D-galactoside alpha-2,8-N-acetylneuraminyltransferase | CMP-N-acetyl-beta-neuraminate(2-) + alpha-N-acetylneuraminosyl-(2->3)-beta-D-galactosyl-(1->4)-beta-D-glucosylceramide(1-) <-> CMP + GD3 + H+ | cytosol | - | WP_000347237.1 or EC2860650_RS03915 | -
CMP-N-acetylneuraminate:alpha-N-acetylneuraminyl-2,3-beta-D-galactoside alpha-2,8-N-acetylneuraminyltransferase | alpha-N-Acetylneuraminyl-2,3-beta-D-galactosyl-R + CMP-N-acetyl-beta-neuraminate(2-) <-> alpha-N-Acetylneuraminyl-2,8-alpha-N-acetylneuraminyl-2,3-beta-D- galactosyl-R + CMP + H+ | cytosol | - | EC2860650_RS03915 or WP_000347237.1 | -
Acylneuraminyl hydrolase | N-acetylneuraminate + GT1b <-> GQ1 + H2O | cytosol | - | WP_001399121.1 | -
Acylneuraminyl hydrolase | N-acetylneuraminate + D-galactosyl-N-acylsphingosine + H+ <-> N-Acetylneuraminyl-Galactosylceramide + H2O | cytosol | - | WP_001399121.1 | -
D-Galactosyl-N-acetyl-D-galactosaminyl-(N-acetylneuraminyl)-D- galactosyl-D-glucosylceramide galactohydrolase | ganglioside GM1 + H2O <-> N-Acetyl-D-galactosaminyl-1,4-beta-N-acetylneuraminyl-2,3-alpha-D- galactosyl-1,4-beta-D-glucosylceramide + D-Galactose | cytosol | - | EC2860650_RS03550 | -
UDP-alpha-D-galactose:D-galactosyl-(1->4)-beta-D-glucosyl-R 3-beta-galactosyltransferase | D-Galactosyl-1,4-beta-D-glucosyl-R + UDP-D-galactose(2-) <-> D-Galactosyl-1,3-beta-D-galactosyl-1,4-beta-D-glucosyl-R + H+ + UDP | cytosol | - | WP_000139659.1 or EC2860650_RS02755 | -

Genes: WP_000347237.1, EC2860650_RS03915, WP_001399121.1, EC2860650_RS03550, WP_000139659.1, EC2860650_RS02755

Subsystem: N-glycan degradation